Cardiolipin Biosynthesis CL(18:2(9Z,11Z)/18:2(9Z,12Z)/16:0/18:2(9Z,11Z)) (SMP0294140)

Organism: Mus musculus
Category: Metabolite Pathway / Metabolic
Propagated by homology from SMP0216557

Description:
Cardiolipin (CL) is an important component of the inner mitochondrial membrane where it constitutes about 20% of the total lipid composition. It is essential for the optimal function of numerous enzymes that are involved in mitochondrial energy metabolism (Wikipedia). Cardiolipin biosynthesis occurs mainly in the mitochondria, but there also exists an alternative synthesis route for CDP-diacylglycerol that takes place in the endoplasmic reticulum. This second route may supplement this pathway. All membrane-localized enzymes are coloured dark green in the image. First, dihydroxyacetone phosphate (or glycerone phosphate) from glycolysis is used by the cytosolic enzyme glycerol-3-phosphate dehydrogenase [NAD(+)] to synthesize sn-glycerol 3-phosphate. Second, the mitochondrial outer membrane enzyme glycerol-3-phosphate acyltransferase esterifies an acyl-group to the sn-1 position of sn-glycerol 3-phosphate to form 1-acyl-sn-glycerol 3-phosphate (lysophosphatidic acid or LPA). Third, the enzyme 1-acyl-sn-glycerol-3-phosphate acyltransferase converts LPA into phosphatidic acid (PA or 1,2-diacyl-sn-glycerol 3-phosphate) by esterifying an acyl-group to the sn-2 position of the glycerol backbone. PA is then transferred to the inner mitochondrial membrane to continue cardiolipin synthesis. Fourth, magnesium-dependent phosphatidate cytidylyltransferase catalyzes the conversion of PA into CDP-diacylglycerol. Fifth, CDP-diacylglycerol--glycerol-3-phosphate 3-phosphatidyltransferase synthesizes phosphatidylglycerophosphate (PGP). Sixth, phosphatidylglycerophosphatase and protein-tyrosine phosphatase dephosphorylates PGP to form phosphatidylglycerol (PG). Last, cardiolipin synthase catalyzes the synthesis of cardiolipin by transferring a phosphatidyl group from a second CDP-diacylglycerol to PG. It requires a divalent metal cation cofactor.

References:
PMID 3027100, PMID 3755721, PMID 3015943, PMID 1721057, PMID 16682971, PMID 16141072